A KEGG organism pathway
Organism: Borreliella japonica (Prokaryotes > Bacteria > Spirochaetota > Borreliella) (part 2 of 2)
Projected from a reference pathway through KEGG orthologs, so not all of it need apply to this organism.

## Further reactions
* Acetyl phosphate <=> Acetate. Acetyl phosphate + H2O <=> Acetate + Orthophosphate (R00317, EC 3.6.1.7). Catalysed by acylphosphatase: QIA21_00005.
* Pyruvate <=> (S)-Lactate. (S)-Lactate + NAD+ <=> Pyruvate + NADH + H+ (R00703, EC 1.1.1.27). Catalysed by L-lactate dehydrogenase: QIA21_01035.
* D-Alanine <=> D-Alanyl-D-alanine. ATP + 2 D-Alanine <=> ADP + Orthophosphate + D-Alanyl-D-alanine (R01150, EC 6.3.2.4). Catalysed by D-alanine-D-alanine ligase: QIA21_01580.
* Phosphoenolpyruvate <=> Pyruvate. Nucleoside triphosphate + Pyruvate <=> NDP + Phosphoenolpyruvate (R02320, EC 2.7.1.40). Catalysed by pyruvate kinase: pyk.
* Glycerone phosphate <=> Methylglyoxal. Glycerone phosphate <=> Methylglyoxal + Orthophosphate (R01016, EC 4.2.3.3). Catalysed by methylglyoxal synthase: mgsA (QIA21_02385).
* D-Fructose 6-phosphate <=> D-Fructose 1,6-bisphosphate. Diphosphate + D-Fructose 6-phosphate <=> Orthophosphate + D-Fructose 1,6-bisphosphate (R00764, EC 2.7.1.90). Catalysed by diphosphate-dependent phosphofructokinase: QIA21_00715.
* GTP <=> Guanosine 3'-diphosphate 5'-triphosphate. ATP + GTP <=> AMP + Guanosine 3'-diphosphate 5'-triphosphate (R00429, EC 2.7.6.5). Catalysed by GTP diphosphokinase / guanosine-3',5'-bis(diphosphate) 3'-diphosphatase: spoT (QIA21_01570).
* Guanosine 3',5'-bis(diphosphate) <=> GDP. Guanosine 3',5'-bis(diphosphate) + H2O <=> GDP + Diphosphate (R00336, EC 3.1.7.2). Catalysed by GTP diphosphokinase / guanosine-3',5'-bis(diphosphate) 3'-diphosphatase: spoT.
* GDP <=> GTP. GTP + Pyruvate <=> GDP + Phosphoenolpyruvate (R00430, EC 2.7.1.40). Catalysed by pyruvate kinase: pyk.
* GTP <=> 3',5'-Cyclic GMP. GTP <=> 3',5'-Cyclic GMP + Diphosphate (R00434, EC 4.6.1.1). Catalysed by adenylate cyclase, class 2: cyaB (QIA21_04250).
* dGTP <=> dGMP. dGTP + H2O <=> dGMP + Diphosphate (R01855, EC 3.6.1.-). Catalysed by XTP/dITP diphosphohydrolase: rdgB (QIA21_01825).
* Tetrahydrofolate <=> 10-Formyltetrahydrofolate. L-Methionyl-tRNA + 10-Formyltetrahydrofolate <=> Tetrahydrofolate + N-Formylmethionyl-tRNA (R03940, EC 2.1.2.9). Catalysed by methionyl-tRNA formyltransferase: fmt (QIA21_00925).
* Adenosine <=> Adenine. Adenosine + Orthophosphate <=> Adenine + alpha-D-Ribose 1-phosphate (R01561, EC 2.4.2.1). Catalysed by purine-nucleoside/S-methyl-5'-thioadenosine phosphorylase / adenosine deaminase: pgeF.
* AMP <=> Adenine. AMP + Diphosphate <=> Adenine + 5-Phospho-alpha-D-ribose 1-diphosphate (R00190, EC 2.4.2.7). Catalysed by adenine phosphoribosyltransferase: QIA21_04525.
* ATP <=> 3',5'-Cyclic AMP. ATP <=> 3',5'-Cyclic AMP + Diphosphate (R00089, EC 4.6.1.1). Catalysed by adenylate cyclase, class 2: cyaB.
* dATP <=> dADP. dATP + Pyruvate <=> dADP + Phosphoenolpyruvate (R01138, EC 2.7.1.40). Catalysed by pyruvate kinase: pyk.
* dADP <=> dAMP. ATP + dAMP <=> ADP + dADP (R01547, EC 2.7.4.3). Catalysed by adenylate kinase: QIA21_02655.
* Hydrogen sulfide <=> Sulfur. Hydrogen sulfide + NAD+ <=> Sulfur + NADH + H+ (R10419, EC 1.8.1.18). Catalysed by CoA-dependent NAD(P)H sulfur oxidoreductase: QIA21_04275.
* Hydrogen sulfide <=> Sulfur. Hydrogen sulfide + NADP+ <=> Sulfur + NADPH + H+ (R10438, EC 1.8.1.18). Catalysed by CoA-dependent NAD(P)H sulfur oxidoreductase: QIA21_04275.
* 1-(5'-Phosphoribosyl)-5-amino-4-imidazolecarboxamide <=> 5-Amino-4-imidazolecarboxyamide. 1-(5'-Phosphoribosyl)-5-amino-4-imidazolecarboxamide + Diphosphate <=> 5-Amino-4-imidazolecarboxyamide + 5-Phospho-alpha-D-ribose 1-diphosphate (R04378, EC 2.4.2.7). Catalysed by adenine phosphoribosyltransferase: QIA21_04525.
* Hypoxanthine <=> Adenine. Adenine + H2O <=> Hypoxanthine + Ammonia (R01244, EC 3.5.4.2). Catalysed by adenine deaminase: ade (QIA21_05205).
* Dimethylallyl diphosphate <=> tRNA containing 6-isopentenyladenosine. Dimethylallyl diphosphate + tRNA adenine <=> Diphosphate + tRNA containing 6-isopentenyladenosine (R01122, EC 2.5.1.75). Catalysed by tRNA dimethylallyltransferase: miaA (QIA21_04750).
* D-Fructose 1-phosphate <=> Glycerone phosphate. D-Fructose 1-phosphate <=> Glycerone phosphate + D-Glyceraldehyde (R02568, EC 4.1.2.13). Catalysed by fructose-bisphosphate aldolase, class II: fbaA.
* D-Fructose 1-phosphate <=> D-Fructose 1,6-bisphosphate. ATP + D-Fructose 1-phosphate <=> ADP + D-Fructose 1,6-bisphosphate (R13203, EC 2.7.1.56). Catalysed by 1-phosphofructokinase: pfkB (QIA21_03775).
* D-Fructose <=> D-Fructose 1-phosphate. Protein N(pi)-phospho-L-histidine + D-Fructose <=> Protein histidine + D-Fructose 1-phosphate (R03232, EC 2.7.1.202). Catalysed by fructose PTS system EIIBC or EIIC component: QIA21_02615, QIA21_03770.
* alpha-D-Glucose 6-phosphate <=> alpha-D-Glucose. Protein N(pi)-phospho-L-histidine + D-Glucose <=> Protein histidine + alpha-D-Glucose 6-phosphate (R02738, EC 2.7.1.199). Catalysed by sugar PTS system EIIA component: crr (QIA21_03385); maltose/glucose PTS system EIICB component: QIA21_00135, QIA21_01180, QIA21_03855.
* Cytidine <=> Uridine. Cytidine + H2O <=> Uridine + Ammonia (R01878, EC 3.5.4.5). Catalysed by cytidine deaminase: cdd (QIA21_03705).
* CMP <=> Cytidine. ATP + Cytidine <=> ADP + CMP (R00513, EC 2.7.1.48). Catalysed by uridine kinase: udk (QIA21_00690).
* CMP <=> Cytidine. UTP + Cytidine <=> UDP + CMP (R00516). Catalysed by uridine kinase: udk.
* CMP <=> Cytidine. GTP + Cytidine <=> GDP + CMP (R00517, EC 2.7.1.48). Catalysed by uridine kinase: udk.
* CMP <=> Cytidine. dATP + Cytidine <=> dADP + CMP (R01548). Catalysed by uridine kinase: udk.
* CMP <=> Cytidine. dGTP + Cytidine <=> dGDP + CMP (R02091). Catalysed by uridine kinase: udk.
* CMP <=> Cytidine. dCTP + Cytidine <=> dCDP + CMP (R02371). Catalysed by uridine kinase: udk.
* CMP <=> Cytidine. dUTP + Cytidine <=> dUDP + CMP (R02372). Catalysed by uridine kinase: udk.
* CDP <=> CMP. ATP + CMP <=> ADP + CDP (R00512, EC 2.7.4.25). Catalysed by CMP/dCMP kinase: cmk (QIA21_01240), cmk (QIA21_04740).
* dUDP <=> dUMP. ATP + dUMP <=> ADP + dUDP (R02098, EC 2.7.4.9). Catalysed by dTMP kinase: tmk.
* L-Serine <=> 5,10-Methylenetetrahydromethanopterin. L-Serine + 5,6,7,8-Tetrahydromethanopterin <=> 5,10-Methylenetetrahydromethanopterin + Glycine + H2O (R09099, EC 2.1.2.1). Catalysed by glycine hydroxymethyltransferase: glyA.
* Chitobiose <=> N-Acetyl-D-glucosamine. Chitobiose + H2O <=> 2 N-Acetyl-D-glucosamine (R00022, EC 3.2.1.52). Catalysed by beta-N-acetylhexosaminidase: QIA21_03715, QIA21_04925.
* UMP <=> Uridine. UTP + Uridine <=> UDP + UMP (R00967). Catalysed by uridine kinase: udk.
* UMP <=> Uridine. GTP + Uridine <=> GDP + UMP (R00968, EC 2.7.1.48). Catalysed by uridine kinase: udk.
* UMP <=> Uridine. ITP + Uridine <=> IDP + UMP (R00970). Catalysed by uridine kinase: udk.
* UMP <=> Uridine. dGTP + Uridine <=> dGDP + UMP (R01880). Catalysed by uridine kinase: udk.
* UMP <=> Uridine. dTTP + Uridine <=> dTDP + UMP (R02097). Catalysed by uridine kinase: udk.
* UMP <=> Uridine. dCTP + Uridine <=> dCDP + UMP (R02327). Catalysed by uridine kinase: udk.
* UMP <=> Uridine. dUTP + Uridine <=> dUDP + UMP (R02332). Catalysed by uridine kinase: udk.
* Thiamin diphosphate <=> Thiamin monophosphate. Thiamin diphosphate + H2O <=> Thiamin monophosphate + Orthophosphate (R00615, EC 3.6.1.-). Catalysed by ribosome biogenesis GTPase / thiamine phosphate phosphatase: rsgA.
* Thiamin diphosphate <=> Thiamin triphosphate. Thiamin diphosphate + ADP <=> Thiamin triphosphate + AMP (R11319, EC 2.7.4.3). Catalysed by adenylate kinase: QIA21_02655.
* meso-2,6-Diaminoheptanedioate <=> UDP-N-acetylmuramoyl-L-alanyl-gamma-D-glutamyl-meso-2,6-diaminopimelate. ATP + UDP-N-acetylmuramoyl-L-alanyl-D-glutamate + meso-2,6-Diaminoheptanedioate <=> ADP + Orthophosphate + UDP-N-acetylmuramoyl-L-alanyl-gamma-D-glutamyl-meso-2,6-diaminopimelate (R02788, EC 6.3.2.13). Catalysed by UDP-N-acetylmuramoyl-L-alanyl-D-glutamate--2,6-diaminopimelate ligase: QIA21_01585.
* UDP-N-acetylmuramoyl-L-alanyl-gamma-D-glutamyl-meso-2,6-diaminopimelate <=> UDP-N-acetylmuramoyl-L-alanyl-D-glutamyl-6-carboxy-L-lysyl-D-alanyl-D-alanine. ATP + UDP-N-acetylmuramoyl-L-alanyl-gamma-D-glutamyl-meso-2,6-diaminopimelate + D-Alanyl-D-alanine <=> ADP + Orthophosphate + UDP-N-acetylmuramoyl-L-alanyl-D-glutamyl-6-carboxy-L-lysyl-D-alanyl-D-alanine (R04617, EC 6.3.2.10). Catalysed by UDP-N-acetylmuramoyl-tripeptide--D-alanyl-D-alanine ligase: QIA21_02115.
* UDP-N-acetylmuramoyl-L-alanyl-D-glutamyl-6-carboxy-L-lysyl-D-alanyl-D-alanine <=> Undecaprenyl-diphospho-N-acetylmuramoyl-L-alanyl-D-glutamyl-meso-2,6-diaminopimeloyl-D-alanyl-D-alanine. UDP-N-acetylmuramoyl-L-alanyl-D-glutamyl-6-carboxy-L-lysyl-D-alanyl-D-alanine + di-trans,poly-cis-Undecaprenyl phosphate <=> UMP + Undecaprenyl-diphospho-N-acetylmuramoyl-L-alanyl-D-glutamyl-meso-2,6-diaminopimeloyl-D-alanyl-D-alanine (R05630, EC 2.7.8.13). Catalysed by phospho-N-acetylmuramoyl-pentapeptide-transferase: mraY (QIA21_02110).
* Undecaprenyl-diphospho-N-acetylmuramoyl-L-alanyl-D-glutamyl-meso-2,6-diaminopimeloyl-D-alanyl-D-alanine <=> Undecaprenyl-diphospho-N-acetylmuramoyl-(N-acetylglucosamine)-L-alanyl-D-glutamyl-meso-2,6-diaminopimeloyl-D-alanyl-D-alanine. Undecaprenyl-diphospho-N-acetylmuramoyl-L-alanyl-D-glutamyl-meso-2,6-diaminopimeloyl-D-alanyl-D-alanine + UDP-N-acetyl-alpha-D-glucosamine <=> Undecaprenyl-diphospho-N-acetylmuramoyl-(N-acetylglucosamine)-L-alanyl-D-glutamyl-meso-2,6-diaminopimeloyl-D-alanyl-D-alanine + UDP (R05032, EC 2.4.1.227). Catalysed by UDP-N-acetylglucosamine--N-acetylmuramyl-(pentapeptide) pyrophosphoryl-undecaprenol N-acetylglucosamine transferase: murG (QIA21_04470).
* Nicotinate D-ribonucleotide <=> Nicotinate. Nicotinate D-ribonucleotide + Diphosphate + ADP + Orthophosphate <=> Nicotinate + 5-Phospho-alpha-D-ribose 1-diphosphate + ATP + H2O + H+ (R01724, EC 6.3.4.21). Catalysed by nicotinate phosphoribosyltransferase: QIA21_03805.
* NAD+ <=> NADP+. ATP + NAD+ <=> ADP + NADP+ (R00104, EC 2.7.1.23). Catalysed by NAD+ kinase: QIA21_02145.
* dGDP <=> dGTP. dGTP + Pyruvate <=> dGDP + Phosphoenolpyruvate (R01858, EC 2.7.1.40). Catalysed by pyruvate kinase: pyk.
* dCDP <=> dCMP. ATP + dCMP <=> ADP + dCDP (R01665, EC 2.7.4.25). Catalysed by CMP/dCMP kinase: cmk.
* L-Alanine <=> D-Alanine (R00401, EC 5.1.1.1). Catalysed by alanine racemase: alr (QIA21_01385).
* L-Citrulline <=> L-Arginine. L-Arginine + H2O <=> L-Citrulline + Ammonia (R00552, EC 3.5.3.6). Catalysed by arginine deiminase: arcA (QIA21_04850).
* Pyridoxamine phosphate <=> Pyridoxamine. ATP + Pyridoxamine <=> ADP + Pyridoxamine phosphate (R02493, EC 2.7.1.35). Catalysed by pyridoxine kinase: QIA21_04475.
* Thymidine <=> dTMP. ATP + Thymidine <=> ADP + dTMP (R01567, EC 2.7.1.21). Catalysed by thymidine kinase: QIA21_04600.
* Maltose <=> D-Glucose. Amylose + n D-Glucose <=> n Maltose (R05196, EC 2.4.1.25). Catalysed by 4-alpha-glucanotransferase: malQ.
* Propanoate <=> Propanoyl phosphate. ATP + Propanoate <=> ADP + Propanoyl phosphate (R01353, EC 2.7.2.1). Catalysed by acetate kinase: QIA21_03730.
* D-Tagatose 6-phosphate <=> D-Tagatose 1,6-bisphosphate. D-Tagatose 6-phosphate + ATP <=> D-Tagatose 1,6-bisphosphate + ADP (R03236, EC 2.7.1.11). Catalysed by 6-phosphofructokinase 1: QIA21_04270.
* D-Tagatose 6-phosphate <=> D-Tagatose 1,6-bisphosphate. CTP + D-Tagatose 6-phosphate <=> CDP + D-Tagatose 1,6-bisphosphate (R03237, EC 2.7.1.11). Catalysed by 6-phosphofructokinase 1: QIA21_04270.
* D-Tagatose 6-phosphate <=> D-Tagatose 1,6-bisphosphate. UTP + D-Tagatose 6-phosphate <=> UDP + D-Tagatose 1,6-bisphosphate (R03238, EC 2.7.1.11). Catalysed by 6-phosphofructokinase 1: QIA21_04270.
* D-Tagatose 6-phosphate <=> D-Tagatose 1,6-bisphosphate. ITP + D-Tagatose 6-phosphate <=> IDP + D-Tagatose 1,6-bisphosphate (R03239, EC 2.7.1.11). Catalysed by 6-phosphofructokinase 1: QIA21_04270.
* 3'-Phosphoadenylyl sulfate <=> Adenylyl sulfate. 3'-Phosphoadenylyl sulfate + H2O <=> Adenylyl sulfate + Orthophosphate (R00508, EC 3.1.3.7). Catalysed by bifunctional oligoribonuclease and PAP phosphatase NrnA: QIA21_03710.
* sn-Glycerol 3-phosphate <=> Glycerone phosphate. sn-Glycerol 3-phosphate + NAD+ <=> Glycerone phosphate + NADH + H+ (R00842, EC 1.1.1.94). Catalysed by glycerol-3-phosphate dehydrogenase (NAD(P)+): QIA21_02405.
* sn-Glycerol 3-phosphate <=> Glycerone phosphate. sn-Glycerol 3-phosphate + NADP+ <=> Glycerone phosphate + NADPH + H+ (R00844, EC 1.1.1.94). Catalysed by glycerol-3-phosphate dehydrogenase (NAD(P)+): QIA21_02405.
* sn-Glycerol 3-phosphate <=> Glycerol. ATP + Glycerol <=> ADP + sn-Glycerol 3-phosphate (R00847, EC 2.7.1.30). Catalysed by glycerol kinase: glpK (QIA21_01800).
* sn-Glycerol 3-phosphate <=> Glycerone phosphate. sn-Glycerol 3-phosphate + FAD <=> Glycerone phosphate + FADH2 (R00848, EC 1.1.5.3). Catalysed by glycerol-3-phosphate dehydrogenase: QIA21_01805.
* 1,2-Diacyl-sn-glycerol <=> 1,2-Diacyl-3-alpha-D-glucosyl-sn-glycerol. UDP-glucose + 1,2-Diacyl-sn-glycerol <=> UDP + 1,2-Diacyl-3-alpha-D-glucosyl-sn-glycerol (R10850, EC 2.4.1.337). Catalysed by 1,2-diacylglycerol 3-alpha-glucosyltransferase: QIA21_02855.
* N-Acetyl-D-glucosamine 6-phosphate <=> D-Glucosamine 6-phosphate. N-Acetyl-D-glucosamine 6-phosphate + H2O <=> D-Glucosamine 6-phosphate + Acetate (R02059, EC 3.5.1.25). Catalysed by N-acetylglucosamine-6-phosphate deacetylase: nagA (QIA21_01340).
* N-Acetyl-D-glucosamine 6-phosphate <=> N-Acetyl-D-mannosamine 6-phosphate (R02087, EC 5.1.3.9). Catalysed by N-acylglucosamine-6-phosphate 2-epimerase: QIA21_03850.
* CDP-diacylglycerol <=> Phosphatidylglycerophosphate. CDP-diacylglycerol + sn-Glycerol 3-phosphate <=> CMP + Phosphatidylglycerophosphate (R01801, EC 2.7.8.5). Catalysed by CDP-diacylglycerol---glycerol-3-phosphate 3-phosphatidyltransferase: pgsA (QIA21_04240).
* D-Glucose 6-phosphate <=> D-Fructose 6-phosphate (R00771, EC 5.3.1.9). Catalysed by glucose-6-phosphate isomerase: QIA21_04285.
* Cys-Gly <=> Glycine + L-Cysteine. Cys-Gly + H2O <=> L-Cysteine + Glycine (R00899, EC 3.4.13.-). Catalysed by dipeptidase D: pepD (QIA21_03635).
* R-S-Cysteinylglycine <=> S-Substituted L-cysteine. R-S-Cysteinylglycine + H2O <=> S-Substituted L-cysteine + Glycine (R04951, EC 3.4.13.-). Catalysed by dipeptidase D: pepD.
* ITP <=> IMP. ITP + H2O <=> IMP + Diphosphate (R00720, EC 3.6.1.66). Catalysed by XTP/dITP diphosphohydrolase: rdgB.
* ITP <=> IDP. ATP + IDP <=> ADP + ITP (R00722, EC 2.7.4.6). Catalysed by nucleoside-diphosphate kinase: QIA21_02925.
* Nicotinamide D-ribonucleotide <=> NAD+. ATP + Nicotinamide D-ribonucleotide <=> Diphosphate + NAD+ (R00137, EC 2.7.7.18). Catalysed by nicotinate-nucleotide adenylyltransferase: nadD.
* Deoxycytidine <=> Deoxyuridine. Deoxycytidine + H2O <=> Deoxyuridine + Ammonia (R02485, EC 3.5.4.5). Catalysed by cytidine deaminase: cdd.
* Deoxyuridine <=> dUMP. ATP + Deoxyuridine <=> ADP + dUMP (R02099, EC 2.7.1.21). Catalysed by thymidine kinase: QIA21_04600.
* beta-D-Fructose 6-phosphate <=> alpha-D-Glucose 6-phosphate. alpha-D-Glucose 6-phosphate <=> beta-D-Fructose 6-phosphate (R02740, EC 5.3.1.9). Catalysed by glucose-6-phosphate isomerase: QIA21_04285.
* UDP-N-acetylmuramoyl-L-alanine <=> UDP-N-acetylmuramoyl-L-alanyl-D-glutamate. ATP + UDP-N-acetylmuramoyl-L-alanine + D-Glutamate <=> ADP + Orthophosphate + UDP-N-acetylmuramoyl-L-alanyl-D-glutamate (R02783, EC 6.3.2.9). Catalysed by UDP-N-acetylmuramoylalanine--D-glutamate ligase: murD (QIA21_03520).
* UDP-N-acetylmuramoyl-L-alanyl-gamma-D-glutamyl-L-lysine <=> UDPMurNAc(oyl-L-Ala-D-gamma-Glu-L-Lys-D-Ala-D-Ala). ATP + UDP-N-acetylmuramoyl-L-alanyl-gamma-D-glutamyl-L-lysine + D-Alanyl-D-alanine <=> ADP + Orthophosphate + UDPMurNAc(oyl-L-Ala-D-gamma-Glu-L-Lys-D-Ala-D-Ala) (R04573, EC 6.3.2.10). Catalysed by UDP-N-acetylmuramoyl-tripeptide--D-alanyl-D-alanine ligase: QIA21_02115.
* UDPMurNAc(oyl-L-Ala-D-gamma-Glu-L-Lys-D-Ala-D-Ala) <=> MurAc(oyl-L-Ala-D-gamma-Glu-L-Lys-D-Ala-D-Ala)-diphospho-undecaprenol. UDPMurNAc(oyl-L-Ala-D-gamma-Glu-L-Lys-D-Ala-D-Ala) + di-trans,poly-cis-Undecaprenyl phosphate <=> UMP + MurAc(oyl-L-Ala-D-gamma-Glu-L-Lys-D-Ala-D-Ala)-diphospho-undecaprenol (R05629, EC 2.7.8.13). Catalysed by phospho-N-acetylmuramoyl-pentapeptide-transferase: mraY.
* MurAc(oyl-L-Ala-D-gamma-Glu-L-Lys-D-Ala-D-Ala)-diphospho-undecaprenol <=> Undecaprenyl-diphospho-N-acetylmuramoyl-(N-acetylglucosamine)-L-alanyl-gamma-D-glutamyl-L-lysyl-D-alanyl-D-alanine. MurAc(oyl-L-Ala-D-gamma-Glu-L-Lys-D-Ala-D-Ala)-diphospho-undecaprenol + UDP-N-acetyl-alpha-D-glucosamine <=> Undecaprenyl-diphospho-N-acetylmuramoyl-(N-acetylglucosamine)-L-alanyl-gamma-D-glutamyl-L-lysyl-D-alanyl-D-alanine + UDP (R05662, EC 2.4.1.227). Catalysed by UDP-N-acetylglucosamine--N-acetylmuramyl-(pentapeptide) pyrophosphoryl-undecaprenol N-acetylglucosamine transferase: murG.
* XTP <=> Xanthosine 5'-phosphate. XTP + H2O <=> Xanthosine 5'-phosphate + Diphosphate (R02720, EC 3.6.1.66). Catalysed by XTP/dITP diphosphohydrolase: rdgB.
* Pantetheine <=> Pantetheine 4'-phosphate. ATP + Pantetheine <=> ADP + Pantetheine 4'-phosphate (R02971, EC 2.7.1.33). Catalysed by type III pantothenate kinase: QIA21_03220.
* 3-Mercaptolactate <=> Mercaptopyruvate. 3-Mercaptolactate + NAD+ <=> Mercaptopyruvate + NADH + H+ (R03104, EC 1.1.1.27). Catalysed by L-lactate dehydrogenase: QIA21_01035.
* UDP-N-acetylmuramoyl-L-alanine <=> UDP-N-acetylmuramate. ATP + UDP-N-acetylmuramate + L-Alanine <=> ADP + Orthophosphate + UDP-N-acetylmuramoyl-L-alanine (R03193, EC 6.3.2.8). Catalysed by UDP-N-acetylmuramate--alanine ligase: murC (QIA21_04730).
* 2',3'-Cyclic AMP <=> 3'-AMP. 2',3'-Cyclic AMP + H2O <=> 3'-AMP (R03537, EC 3.1.4.16). Catalysed by 2',3'-cyclic-nucleotide 2'-phosphodiesterase: QIA21_03130.
* 2',3'-Cyclic UMP <=> 3'-UMP. 2',3'-Cyclic UMP + H2O <=> 3'-UMP (R03538, EC 3.1.4.16). Catalysed by 2',3'-cyclic-nucleotide 2'-phosphodiesterase: QIA21_03130.
* L-Selenocysteine <=> L-Alanine + Hydrogen selenide. L-Selenocysteine + Reduced acceptor <=> Hydrogen selenide + L-Alanine + Acceptor (R03599, EC 4.4.1.16). Catalysed by cysteine desulfurase / selenocysteine lyase: QIA21_01020.
* Glutaminyl-tRNA <=> L-Glutamyl-tRNA(Gln). Glutaminyl-tRNA + L-Glutamate + Orthophosphate + ADP <=> L-Glutamyl-tRNA(Gln) + L-Glutamine + ATP + H2O (R03905, EC 6.3.5.7). Catalysed by aspartyl-tRNA(Asn)/glutamyl-tRNA(Gln) amidotransferase subunit A: gatA (QIA21_02285); aspartyl-tRNA(Asn)/glutamyl-tRNA(Gln) amidotransferase subunit B: gatB (QIA21_02280); aspartyl-tRNA(Asn)/glutamyl-tRNA(Gln) amidotransferase subunit C: gatC (QIA21_02290).
* 2',3'-Cyclic CMP <=> 3'-CMP. 2',3'-Cyclic CMP + H2O <=> 3'-CMP (R03929, EC 3.1.4.16). Catalysed by 2',3'-cyclic-nucleotide 2'-phosphodiesterase: QIA21_03130.
* L-Selenomethionine <=> Selenomethionyl-tRNA(Met). ATP + L-Selenomethionine + tRNA(Met) <=> AMP + Diphosphate + Selenomethionyl-tRNA(Met) (R04773, EC 6.1.1.10). Catalysed by methionyl-tRNA synthetase: metG (QIA21_03530).
* 2',3'-Cyclic GMP <=> Guanosine 3'-phosphate. 2',3'-Cyclic GMP + H2O <=> Guanosine 3'-phosphate (R05135, EC 3.1.4.16). Catalysed by 2',3'-cyclic-nucleotide 2'-phosphodiesterase: QIA21_03130.

## Other genes on the map
* QIA21_01070: V-type ATP synthase subunit A [K02117; EC 7.1.2.2, 7.2.2.1]
* QIA21_01065: V-type ATP synthase subunit B [K02118]
* QIA21_01060: V-type ATP synthase subunit D [K02120]
* QIA21_01080: V-type ATP synthase subunit E [K02121]
* QIA21_01055: V-type ATP synthase subunit I [K02123]
* QIA21_01050: V-type ATP synthase subunit K [K02124]
* nagB (QIA21_01345): glucosamine-6-phosphate deaminase [K02564; EC 3.5.99.6]
* QIA21_01280: penicillin-binding protein [K03587; EC 3.4.16.4]
* QIA21_04295: penicillin-binding protein 1A [K05366; EC 2.4.99.28, 3.4.16.4]
* mrdA (QIA21_04225): penicillin-binding protein 2 [K05515; EC 3.4.16.4]
* QIA21_03620: D-alanyl-D-alanine carboxypeptidase [K07258; EC 3.4.16.4]
* QIA21_03505: M15 family metallopeptidase [K07260; EC 3.4.17.14]

Name of this pathway: Metabolic pathways - Borreliella japonica
KEGG pathway bjo01100

## Modules complete in this genome
* Pyrimidine ribonucleotide biosynthesis, UMP => UDP/UTP,CDP/CTP (M00052)
* beta-Oxidation, acyl-CoA synthesis (M00086)
* Glycolysis, core module involving three-carbon compounds (M00002)
* PRPP biosynthesis, ribose-5P => PRPP (M00005)
* Pentose phosphate pathway, oxidative phase, glucose-6P => ribulose-5P (M00006)
* Coenzyme A biosynthesis, pantothenate => CoA (M00120)
* Phosphate acetyltransferase-acetate kinase pathway, acetyl-CoA => acetate (M00579)
* Sulfur reduction, sulfur => sulfide (M00986)
